Biosynthesis of nucleotide sugars - Streptococcus pyogenes MGAS15252 (serotype M59)
KEGG pathway stg01250
Organism: Streptococcus pyogenes MGAS15252 (serotype M59) (Prokaryotes > Bacteria > Bacilli > Streptococcus)
Genes are placed on KEGG's reference pathway by orthology. The organism may not use every step.
Class: Pathway map

[UDP-MurNAc biosynthesis, Fru-6P => UDP-MurNAc (module M00995, complete in this genome)]
1) D-Fructose 6-phosphate => D-Glucosamine 6-phosphate. L-Glutamine + D-Fructose 6-phosphate <=> L-Glutamate + D-Glucosamine 6-phosphate (R00768, EC 2.6.1.16). Catalysed by glutamine---fructose-6-phosphate transaminase (isomerizing): glmS (MGAS15252_0987).
2) D-Glucosamine 6-phosphate => alpha-D-Glucosamine 1-phosphate. alpha-D-Glucosamine 1-phosphate <=> D-Glucosamine 6-phosphate (R02060, EC 5.4.2.10). Catalysed by phosphoglucosamine mutase: glmM (MGAS15252_0790).
3) alpha-D-Glucosamine 1-phosphate => N-Acetyl-alpha-D-glucosamine 1-phosphate. Acetyl-CoA + alpha-D-Glucosamine 1-phosphate <=> CoA + N-Acetyl-alpha-D-glucosamine 1-phosphate (R05332, EC 2.3.1.157). Catalysed by bifunctional UDP-N-acetylglucosamine pyrophosphorylase / glucosamine-1-phosphate N-acetyltransferase: glmU (MGAS15252_0395).
4) N-Acetyl-alpha-D-glucosamine 1-phosphate => UDP-N-acetyl-alpha-D-glucosamine. UTP + N-Acetyl-alpha-D-glucosamine 1-phosphate <=> Diphosphate + UDP-N-acetyl-alpha-D-glucosamine (R00416, EC 2.7.7.23). Catalysed by bifunctional UDP-N-acetylglucosamine pyrophosphorylase / glucosamine-1-phosphate N-acetyltransferase: glmU.
5) UDP-N-acetyl-alpha-D-glucosamine => UDP-N-acetyl-3-(1-carboxyvinyl)-D-glucosamine. Phosphoenolpyruvate + UDP-N-acetyl-alpha-D-glucosamine <=> UDP-N-acetyl-3-(1-carboxyvinyl)-D-glucosamine + Orthophosphate (R00660, EC 2.5.1.7). Catalysed by UDP-N-acetylglucosamine 1-carboxyvinyltransferase: murA.1 (MGAS15252_0612), murA.2 (MGAS15252_1046).
6) UDP-N-acetyl-3-(1-carboxyvinyl)-D-glucosamine => UDP-N-acetylmuramate. UDP-N-acetylmuramate + NAD+ <=> UDP-N-acetyl-3-(1-carboxyvinyl)-D-glucosamine + NADH + H+ (R03191, EC 1.3.1.98). Catalysed by UDP-N-acetylmuramate dehydrogenase: murB (MGAS15252_0827). Alternatively: UDP-N-acetylmuramate + NADP+ <=> UDP-N-acetyl-3-(1-carboxyvinyl)-D-glucosamine + NADPH + H+ (R03192, EC 1.3.1.98). Catalysed by UDP-N-acetylmuramate dehydrogenase: murB.

[dTDP-L-Rha biosynthesis, Glc-1P => dTDP-L-Rha (module M00793, complete in this genome)]
1) D-Glucose 1-phosphate => dTDP-glucose. dTTP + D-Glucose 1-phosphate <=> Diphosphate + dTDP-glucose (R02328, EC 2.7.7.24). Catalysed by glucose-1-phosphate thymidylyltransferase: rfbA (MGAS15252_0763).
2) dTDP-glucose => dTDP-4-oxo-6-deoxy-D-glucose. dTDP-glucose <=> dTDP-4-oxo-6-deoxy-D-glucose + H2O (R06513, EC 4.2.1.46). Catalysed by dTDP-glucose 4,6-dehydratase: rfbB (MGAS15252_0765).
3) dTDP-4-oxo-6-deoxy-D-glucose <=> dTDP-4-dehydro-beta-L-rhamnose (R06514, EC 5.1.3.13). Catalysed by dTDP-4-dehydrorhamnose 3,5-epimerase: rfbC (MGAS15252_0764).
4) dTDP-4-dehydro-beta-L-rhamnose => dTDP-L-rhamnose. dTDP-L-rhamnose + NADP+ <=> dTDP-4-dehydro-beta-L-rhamnose + NADPH + H+ (R02777, EC 1.1.1.133). Catalysed by dTDP-4-dehydrorhamnose reductase: rmlD (MGAS15252_0630).

[UDP-Glc biosynthesis, Glc => UDP-Glc (module M00549, complete in this genome)]
1) alpha-D-Glucose => alpha-D-Glucose 6-phosphate. ATP + alpha-D-Glucose <=> ADP + alpha-D-Glucose 6-phosphate (R01786, EC 2.7.1.2). Catalysed by glucokinase: MGAS15252_1141.
2) alpha-D-Glucose 6-phosphate => D-Glucose 1-phosphate. D-Glucose 1-phosphate <=> alpha-D-Glucose 6-phosphate (R00959, EC 5.4.2.2). Catalysed by phosphoglucomutase: pgm (MGAS15252_0935), MGAS15252_1119.
3) D-Glucose 1-phosphate => UDP-glucose. UTP + D-Glucose 1-phosphate <=> Diphosphate + UDP-glucose (R00289, EC 2.7.7.9). Catalysed by UTP--glucose-1-phosphate uridylyltransferase: MGAS15252_0220, hasC (MGAS15252_1742).

[Further reactions]
D-Fructose 6-phosphate <=> D-Mannose 6-phosphate. D-Mannose 6-phosphate <=> D-Fructose 6-phosphate (R00772, EC 5.3.1.8). Catalysed by mannose-6-phosphate isomerase: manA (MGAS15252_1381).
UDP-glucose => UDP-glucuronate. UDP-glucose + H2O + 2 NAD+ <=> UDP-glucuronate + 2 NADH + 2 H+ (R00286, EC 1.1.1.22). Catalysed by UDPglucose 6-dehydrogenase: MGAS15252_0478, hasB (MGAS15252_1741).
alpha-D-Glucose 6-phosphate <=> D-Fructose 6-phosphate (R13199, EC 5.3.1.9). Catalysed by glucose-6-phosphate isomerase: pgi (MGAS15252_0216).
D-Fructose => D-Fructose 6-phosphate. ATP + D-Fructose <=> ADP + D-Fructose 6-phosphate (R00760, EC 2.7.1.4). Catalysed by fructokinase: scrK (MGAS15252_1382).

[Modules complete in this genome]
UDP-Glc biosynthesis, Glc => UDP-Glc (M00549)
dTDP-L-Rha biosynthesis, Glc-1P => dTDP-L-Rha (M00793)
UDP-GlcNAc biosynthesis, prokaryotes, Fru-6P => UDP-GlcNAc (M00909)
UDP-MurNAc biosynthesis, Fru-6P => UDP-MurNAc (M00995)
